AGORA2 Lactobacillus rhamnosus Lc 705: Toluene degradation
Organism: Lactobacillus rhamnosus Lc 705
3 reactions and 2 genes.
Reactions are grouped by the subsystem they have in other AGORA2 strains.

1. Benzyl alcohol dehydrogenase (BZOHDH)
   3-Methylbenzyl alcohol + NAD+ ⇌ 3-Methylbenzaldehyde + H+ + NADH  (cytoplasm)
   Genes: EL173_RS13780 [WP_005686583.1]

2. Benzyl alcohol:NAD+ oxidoreductase (BZOHOR)
   Hydroxymethylbenzene|Phenylcarbinol|Phenylmethanol|Benzenemethanol|alpha-Hydroxytoluene|Benzyl alcohol + NAD+ ⇌ Benzaldehyde + H+ + NADH  (cytoplasm)
   Genes: EL173_RS13780 [WP_005686583.1]

3. 4-Carboxymethyl-4-methylbut-2-en-1,4-olide methylmutase (CMMBMM)
   4-Methylmuconolactone ⇌ 3-Methylmuconolactone  (cytoplasm)
   Genes: purE [WP_005685433.1]

Genes: EL173_RS13780, purE